A KEGG organism pathway
Organism: Yersinia similis (Prokaryotes > Bacteria > Enterobacteria > Yersinia) (part 1 of 3)
Genes are placed on KEGG's reference pathway by orthology. The organism may not use every step.

Reaction sequence 1
1. L-Glutamate <=> L-Glutamyl-tRNA(Glu). tRNA(Glu) + L-Glutamate + ATP <=> L-Glutamyl-tRNA(Glu) + Diphosphate + AMP (R05578, EC 6.1.1.17). Catalysed by glutamyl-tRNA synthetase: gltX (BF17_23060).
2. L-Glutamyl-tRNA(Glu) <=> (S)-4-Amino-5-oxopentanoate. L-Glutamyl-tRNA(Glu) + NADPH + H+ <=> (S)-4-Amino-5-oxopentanoate + tRNA(Glu) + NADP+ (R04109, EC 1.2.1.70). Catalysed by glutamyl-tRNA reductase: hemA (BF17_19060).
3. (S)-4-Amino-5-oxopentanoate <=> 5-Aminolevulinate. 5-Aminolevulinate <=> (S)-4-Amino-5-oxopentanoate (R02272, EC 5.4.3.8). Catalysed by glutamate-1-semialdehyde 2,1-aminomutase: BF17_12005.
4. 5-Aminolevulinate <=> Porphobilinogen. 2 5-Aminolevulinate <=> Porphobilinogen + 2 H2O (R00036, EC 4.2.1.24). Catalysed by porphobilinogen synthase: BF17_09360.
5. Porphobilinogen <=> Hydroxymethylbilane. 4 Porphobilinogen + H2O <=> Hydroxymethylbilane + 4 Ammonia (R00084, EC 2.5.1.61). Catalysed by hydroxymethylbilane synthase: hemC (BF17_08940).
6. Hydroxymethylbilane <=> Uroporphyrinogen III. Hydroxymethylbilane <=> Uroporphyrinogen III + H2O (R03165, EC 4.2.1.75). Catalysed by uroporphyrinogen-III synthase: hemD (BF17_08935).
7. Uroporphyrinogen III <=> Coproporphyrinogen III. Uroporphyrinogen III <=> Coproporphyrinogen III + 4 CO2 (R03197, EC 4.1.1.37). Catalysed by uroporphyrinogen decarboxylase: hemE (BF17_09560).
8. Coproporphyrinogen III <=> Protoporphyrinogen IX. Coproporphyrinogen III + Oxygen <=> Protoporphyrinogen IX + 2 CO2 + 2 H2O (R03220, EC 1.3.3.3). Catalysed by coproporphyrinogen III oxidase: BF17_23280. Alternatively: Coproporphyrinogen III + 2 S-Adenosyl-L-methionine <=> Protoporphyrinogen IX + 2 CO2 + 2 L-Methionine + 2 5'-Deoxyadenosine (R06895, EC 1.3.98.3). Catalysed by oxygen-independent coproporphyrinogen III oxidase: BF17_07970.
9. Protoporphyrinogen IX <=> Protoporphyrin. Protoporphyrinogen IX + 3 Quinone <=> Protoporphyrin + 3 Hydroquinone (R09489, EC 1.3.5.3). Catalysed by menaquinone-dependent protoporphyrinogen oxidase: BF17_09405.
10. Protoporphyrin <=> Heme. Protoporphyrin + Fe2+ <=> Heme + 2 H+ (R00310, EC 4.98.1.1). Catalysed by protoporphyrin/coproporphyrin ferrochelatase: BF17_13390.

Reaction sequence 2
1. Pyruvate <=> (S)-2-Acetolactate. (S)-2-Acetolactate + CO2 <=> 2 Pyruvate (R00226, EC 2.2.1.6). Catalysed by acetolactate synthase I/II/III large subunit: BF17_03500, BF17_08665, BF17_11665, BF17_13415, BF17_20150; acetolactate synthase I/III small subunit: ilvH (BF17_11670), BF17_20155; acetolactate synthase II small subunit: ilvM (BF17_08670).
2. (S)-2-Acetolactate <=> 3-Hydroxy-3-methyl-2-oxobutanoic acid (R05071, EC 1.1.1.86). Catalysed by ketol-acid reductoisomerase: BF17_08710.
3. 3-Hydroxy-3-methyl-2-oxobutanoic acid <=> (R)-2,3-Dihydroxy-3-methylbutanoate. (R)-2,3-Dihydroxy-3-methylbutanoate + NADP+ <=> 3-Hydroxy-3-methyl-2-oxobutanoic acid + NADPH + H+ (R04440, EC 1.1.1.86). Catalysed by ketol-acid reductoisomerase: BF17_08710.
* Alternative to steps 2-3: (S)-2-Acetolactate => (R)-2,3-Dihydroxy-3-methylbutanoate. (R)-2,3-Dihydroxy-3-methylbutanoate + NADP+ <=> (S)-2-Acetolactate + NADPH + H+ (R04439, EC 1.1.1.86). Catalysed by ketol-acid reductoisomerase: BF17_08710.
4. (R)-2,3-Dihydroxy-3-methylbutanoate <=> 3-Methyl-2-oxobutanoic acid. (R)-2,3-Dihydroxy-3-methylbutanoate <=> 3-Methyl-2-oxobutanoic acid + H2O (R04441, EC 4.2.1.9). Catalysed by dihydroxy-acid dehydratase: BF17_08680.
5. 3-Methyl-2-oxobutanoic acid <=> L-Valine. L-Valine + 2-Oxoglutarate <=> 3-Methyl-2-oxobutanoic acid + L-Glutamate (R01214, EC 2.6.1.42). Catalysed by branched-chain amino acid aminotransferase: BF17_08675.
6. New starting compound: 2-Oxobutanoate <=> (S)-2-Aceto-2-hydroxybutanoate. Pyruvate + 2-Oxobutanoate <=> (S)-2-Aceto-2-hydroxybutanoate + CO2 (R08648, EC 2.2.1.6). Catalysed by acetolactate synthase I/II/III large subunit: BF17_03500, BF17_08665, BF17_11665, BF17_13415, BF17_20150; acetolactate synthase I/III small subunit: ilvH, BF17_20155; acetolactate synthase II small subunit: ilvM.
7. (S)-2-Aceto-2-hydroxybutanoate <=> (R)-3-Hydroxy-3-methyl-2-oxopentanoate (R05069, EC 1.1.1.86). Catalysed by ketol-acid reductoisomerase: BF17_08710.
8. (R)-3-Hydroxy-3-methyl-2-oxopentanoate <=> (R)-2,3-Dihydroxy-3-methylpentanoate. (R)-2,3-Dihydroxy-3-methylpentanoate + NADP+ <=> (R)-3-Hydroxy-3-methyl-2-oxopentanoate + NADPH + H+ (R05068, EC 1.1.1.86). Catalysed by ketol-acid reductoisomerase: BF17_08710.
9. (R)-2,3-Dihydroxy-3-methylpentanoate <=> (S)-3-Methyl-2-oxopentanoic acid. (R)-2,3-Dihydroxy-3-methylpentanoate <=> (S)-3-Methyl-2-oxopentanoic acid + H2O (R05070, EC 4.2.1.9). Catalysed by dihydroxy-acid dehydratase: BF17_08680.
10. (S)-3-Methyl-2-oxopentanoic acid <=> L-Isoleucine. L-Isoleucine + 2-Oxoglutarate <=> (S)-3-Methyl-2-oxopentanoic acid + L-Glutamate (R02199, EC 2.6.1.42). Catalysed by branched-chain amino acid aminotransferase: BF17_08675.

Reaction sequence 3
1. 5-Phospho-alpha-D-ribose 1-diphosphate <=> 1-(5-Phospho-D-ribosyl)-ATP. 1-(5-Phospho-D-ribosyl)-ATP + Diphosphate <=> ATP + 5-Phospho-alpha-D-ribose 1-diphosphate (R01071, EC 2.4.2.17). Catalysed by ATP phosphoribosyltransferase: hisG (BF17_17160).
2. 1-(5-Phospho-D-ribosyl)-ATP <=> Phosphoribosyl-AMP. 1-(5-Phospho-D-ribosyl)-ATP + H2O <=> Phosphoribosyl-AMP + Diphosphate (R04035, EC 3.6.1.31). Catalysed by phosphoribosyl-AMP cyclohydrolase / phosphoribosyl-ATP pyrophosphohydrolase: BF17_17125.
3. Phosphoribosyl-AMP <=> 5-(5-Phospho-D-ribosylaminoformimino)-1-(5-phosphoribosyl)-imidazole-4-carboxamide. Phosphoribosyl-AMP + H2O <=> 5-(5-Phospho-D-ribosylaminoformimino)-1-(5-phosphoribosyl)-imidazole-4-carboxamide (R04037, EC 3.5.4.19). Catalysed by phosphoribosyl-AMP cyclohydrolase / phosphoribosyl-ATP pyrophosphohydrolase: BF17_17125.
4. 5-(5-Phospho-D-ribosylaminoformimino)-1-(5-phosphoribosyl)-imidazole-4-carboxamide <=> N-(5'-Phospho-D-1'-ribulosylformimino)-5-amino-1-(5''-phospho-D-ribosyl)-4-imidazolecarboxamide (R04640, EC 5.3.1.16). Catalysed by phosphoribosylformimino-5-aminoimidazole carboxamide ribotide isomerase: BF17_17135.
5. N-(5'-Phospho-D-1'-ribulosylformimino)-5-amino-1-(5''-phospho-D-ribosyl)-4-imidazolecarboxamide <=> D-erythro-1-(Imidazol-4-yl)glycerol 3-phosphate. N-(5'-Phospho-D-1'-ribulosylformimino)-5-amino-1-(5''-phospho-D-ribosyl)-4-imidazolecarboxamide + L-Glutamine <=> D-erythro-1-(Imidazol-4-yl)glycerol 3-phosphate + 1-(5'-Phosphoribosyl)-5-amino-4-imidazolecarboxamide + L-Glutamate (R04558, EC 4.3.2.10). Catalysed by imidazole glycerol-phosphate synthase subunit HisF: BF17_17130; imidazole glycerol-phosphate synthase subunit HisH: hisH (BF17_17140).
6. D-erythro-1-(Imidazol-4-yl)glycerol 3-phosphate <=> 3-(Imidazol-4-yl)-2-oxopropyl phosphate. D-erythro-1-(Imidazol-4-yl)glycerol 3-phosphate <=> 3-(Imidazol-4-yl)-2-oxopropyl phosphate + H2O (R03457, EC 4.2.1.19). Catalysed by imidazoleglycerol-phosphate dehydratase / histidinol-phosphatase: BF17_17145.
7. 3-(Imidazol-4-yl)-2-oxopropyl phosphate <=> L-Histidinol phosphate. L-Histidinol phosphate + 2-Oxoglutarate <=> 3-(Imidazol-4-yl)-2-oxopropyl phosphate + L-Glutamate (R03243, EC 2.6.1.9). Catalysed by histidinol-phosphate aminotransferase: BF17_17150.
8. L-Histidinol phosphate <=> L-Histidinol. L-Histidinol phosphate + H2O <=> L-Histidinol + Orthophosphate (R03013, EC 3.1.3.15). Catalysed by imidazoleglycerol-phosphate dehydratase / histidinol-phosphatase: BF17_17145.
9. L-Histidinol <=> L-Histidinal. L-Histidinol + NAD+ <=> L-Histidinal + NADH + H+ (R03012, EC 1.1.1.23). Catalysed by histidinol dehydrogenase: hisD (BF17_17155).
10. L-Histidinal <=> L-Histidine. L-Histidinal + H2O + NAD+ <=> L-Histidine + NADH + H+ (R01163, EC 1.1.1.23). Catalysed by histidinol dehydrogenase: hisD.

Reaction sequence 4
1. GTP <=> 2,5-Diamino-6-(5-phospho-D-ribosylamino)pyrimidin-4(3H)-one. GTP + 4 H2O <=> Formate + 2,5-Diamino-6-(5-phospho-D-ribosylamino)pyrimidin-4(3H)-one + 2 Orthophosphate (R00425, EC 3.5.4.25). Catalysed by GTP cyclohydrolase II: ribA (BF17_19765).
2. 2,5-Diamino-6-(5-phospho-D-ribosylamino)pyrimidin-4(3H)-one <=> 5-Amino-6-(5'-phosphoribosylamino)uracil. 2,5-Diamino-6-(5-phospho-D-ribosylamino)pyrimidin-4(3H)-one + H2O <=> 5-Amino-6-(5'-phosphoribosylamino)uracil + Ammonia (R03459, EC 3.5.4.26). Catalysed by diaminohydroxyphosphoribosylaminopyrimidine deaminase / 5-amino-6-(5-phosphoribosylamino)uracil reductase: ribD (BF17_13080).
3. 5-Amino-6-(5'-phosphoribosylamino)uracil <=> 5-Amino-6-(5'-phospho-D-ribitylamino)uracil. 5-Amino-6-(5'-phospho-D-ribitylamino)uracil + NADP+ <=> 5-Amino-6-(5'-phosphoribosylamino)uracil + NADPH + H+ (R03458, EC 1.1.1.193). Catalysed by diaminohydroxyphosphoribosylaminopyrimidine deaminase / 5-amino-6-(5-phosphoribosylamino)uracil reductase: ribD.
4. 5-Amino-6-(5'-phospho-D-ribitylamino)uracil <=> 5-Amino-6-(1-D-ribitylamino)uracil. 5-Amino-6-(5'-phospho-D-ribitylamino)uracil + H2O <=> 5-Amino-6-(1-D-ribitylamino)uracil + Orthophosphate (R07280, EC 3.1.3.104). Catalysed by FMN hydrolase / 5-amino-6-(5-phospho-D-ribitylamino)uracil phosphatase: BF17_09000.
5. New starting compound: D-Ribulose 5-phosphate <=> L-3,4-Dihydroxybutan-2-one 4-phosphate. D-Ribulose 5-phosphate <=> L-3,4-Dihydroxybutan-2-one 4-phosphate + Formate (R07281, EC 4.1.99.12). Catalysed by 3,4-dihydroxy 2-butanone 4-phosphate synthase: ribB (BF17_04225).
6. 5-Amino-6-(1-D-ribitylamino)uracil + L-3,4-Dihydroxybutan-2-one 4-phosphate <=> 6,7-Dimethyl-8-(D-ribityl)lumazine. 5-Amino-6-(1-D-ribitylamino)uracil + L-3,4-Dihydroxybutan-2-one 4-phosphate <=> 6,7-Dimethyl-8-(D-ribityl)lumazine + 2 H2O + Orthophosphate (R04457, EC 2.5.1.78). Catalysed by 6,7-dimethyl-8-ribityllumazine synthase: ribH (BF17_13085).
7. 6,7-Dimethyl-8-(D-ribityl)lumazine <=> Riboflavin. 2 6,7-Dimethyl-8-(D-ribityl)lumazine <=> Riboflavin + 5-Amino-6-(1-D-ribitylamino)uracil (R00066, EC 2.5.1.9). Catalysed by riboflavin synthase: BF17_20600.
8. Riboflavin <=> FMN. ATP + Riboflavin <=> ADP + FMN (R00549, EC 2.7.1.26). Catalysed by riboflavin kinase / FMN adenylyltransferase: BF17_11360.
9. FMN <=> FAD. ATP + FMN <=> Diphosphate + FAD (R00161, EC 2.7.7.2). Catalysed by riboflavin kinase / FMN adenylyltransferase: BF17_11360.

Reaction sequence 5
1. Chorismate <=> 4-Hydroxybenzoate. 4-Hydroxybenzoate + Pyruvate <=> Chorismate (R01302, EC 4.1.3.40). Catalysed by chorismate lyase: BF17_09935.
2. 4-Hydroxybenzoate + all-trans-Polyprenyl diphosphate <=> 4-Hydroxy-3-polyprenylbenzoate. all-trans-Polyprenyl diphosphate + 4-Hydroxybenzoate <=> 4-Hydroxy-3-polyprenylbenzoate + Diphosphate (R05000, EC 2.5.1.39). Catalysed by 4-hydroxybenzoate polyprenyltransferase: ubiA (BF17_09940).
3. 4-Hydroxy-3-polyprenylbenzoate <=> 2-Polyprenylphenol. 2-Polyprenylphenol + CO2 <=> 4-Hydroxy-3-polyprenylbenzoate (R04985, EC 4.1.1.98). Catalysed by 4-hydroxy-3-polyprenylbenzoate decarboxylase: BF17_09370; flavin prenyltransferase: BF17_22510.
4. 2-Polyprenylphenol <=> 2-Polyprenyl-6-hydroxyphenol. 2-Polyprenylphenol + NADPH + H+ + Oxygen <=> 2-Polyprenyl-6-hydroxyphenol + NADP+ + H2O (R08768, EC 1.14.13.240). Catalysed by 2-polyprenylphenol 6-hydroxylase: BF17_02220.
5. 2-Polyprenyl-6-hydroxyphenol <=> 2-Polyprenyl-6-methoxyphenol. 2-Polyprenyl-6-hydroxyphenol + S-Adenosyl-L-methionine <=> 2-Polyprenyl-6-methoxyphenol + S-Adenosyl-L-homocysteine (R08769, EC 2.1.1.222). Catalysed by 2-polyprenyl-6-hydroxyphenyl methylase / 3-demethylubiquinone-9 3-methyltransferase: BF17_15220.
6. 2-Polyprenyl-6-methoxyphenol <=> 2-Methoxy-6-all-trans-polyprenyl-1,4-benzoquinol. 2-Polyprenyl-6-methoxyphenol + Oxygen <=> 2-Methoxy-6-all-trans-polyprenyl-1,4-benzoquinol + H2O (R12658, EC 1.14.13.-). Catalysed by 2-octaprenyl-6-methoxyphenol hydroxylase: BF17_02225.
7. 2-Methoxy-6-all-trans-polyprenyl-1,4-benzoquinol <=> 5-Methoxy-2-methyl-3-(all-trans-polyprenyl)benzene-1,4-diol. S-Adenosyl-L-methionine + 2-Methoxy-6-all-trans-polyprenyl-1,4-benzoquinol <=> S-Adenosyl-L-homocysteine + 5-Methoxy-2-methyl-3-(all-trans-polyprenyl)benzene-1,4-diol (R09737, EC 2.1.1.201). Catalysed by demethylmenaquinone methyltransferase / 2-methoxy-6-polyprenyl-1,4-benzoquinol methylase: ubiE (BF17_09325).
8. 5-Methoxy-2-methyl-3-(all-trans-polyprenyl)benzene-1,4-diol <=> 3-Demethylubiquinol. 5-Methoxy-2-methyl-3-(all-trans-polyprenyl)benzene-1,4-diol + Reduced acceptor + Oxygen <=> 3-Demethylubiquinol + Acceptor + H2O (R12067, EC 1.14.99.60). Catalysed by 3-demethoxyubiquinol 3-hydroxylase: ubiF (BF17_14120).
9. 3-Demethylubiquinol <=> Ubiquinol. S-Adenosyl-L-methionine + 3-Demethylubiquinol <=> S-Adenosyl-L-homocysteine + Ubiquinol (R12657, EC 2.1.1.64). Catalysed by 2-polyprenyl-6-hydroxyphenyl methylase / 3-demethylubiquinone-9 3-methyltransferase: BF17_15220.

Reaction sequence 6
1. L-Glutamyl-tRNA(Glu) <=> (S)-4-Amino-5-oxopentanoate. Reaction R04109 (hemA), as in step 2 of reaction sequence 1.
2. (S)-4-Amino-5-oxopentanoate <=> 5-Aminolevulinate. Reaction R02272 (BF17_12005), as in step 3 of reaction sequence 1.
3. 5-Aminolevulinate <=> Porphobilinogen. Reaction R00036 (BF17_09360), as in step 4 of reaction sequence 1.
4. Porphobilinogen <=> Hydroxymethylbilane. Reaction R00084 (hemC), as in step 5 of reaction sequence 1.
5. Hydroxymethylbilane <=> Uroporphyrinogen III. Reaction R03165 (hemD), as in step 6 of reaction sequence 1.
6. Uroporphyrinogen III <=> Precorrin 2. 2 S-Adenosyl-L-methionine + Uroporphyrinogen III <=> 2 S-Adenosyl-L-homocysteine + Precorrin 2 (R03194, EC 2.1.1.107). Catalysed by uroporphyrin-III C-methyltransferase / precorrin-2 dehydrogenase / sirohydrochlorin ferrochelatase: cysG (BF17_06565), BF17_12125; uroporphyrin-III C-methyltransferase: BF17_08930.
7. Precorrin 2 <=> Sirohydrochlorin. Precorrin 2 + NAD+ <=> Sirohydrochlorin + NADH + H+ (R03947, EC 1.3.1.76). Catalysed by uroporphyrin-III C-methyltransferase / precorrin-2 dehydrogenase / sirohydrochlorin ferrochelatase: cysG, BF17_12125.
8. Sirohydrochlorin <=> Siroheme. Siroheme + 2 H+ <=> Fe2+ + Sirohydrochlorin (R02864, EC 4.99.1.4). Catalysed by uroporphyrin-III C-methyltransferase / precorrin-2 dehydrogenase / sirohydrochlorin ferrochelatase: cysG, BF17_12125.

Reaction sequence 7
1. Chorismate <=> 4-Hydroxybenzoate. Reaction R01302 (BF17_09935), as in step 1 of reaction sequence 5.
2. 4-Hydroxybenzoate + all-trans-Polyprenyl diphosphate <=> 4-Hydroxy-3-polyprenylbenzoate. Reaction R05000 (ubiA), as in step 2 of reaction sequence 5.
3. 4-Hydroxy-3-polyprenylbenzoate <=> 2-Polyprenylphenol. Reaction R04985 (BF17_09370, BF17_22510), as in step 3 of reaction sequence 5.
4. 2-Polyprenylphenol <=> 2-Polyprenyl-6-hydroxyphenol. 2-Polyprenylphenol + Prephenate + Acceptor <=> 2-Polyprenyl-6-hydroxyphenol + Phenylpyruvate + CO2 + Reduced acceptor (R13439, EC 1.97.1.15). Catalysed by 2-(all-trans-polyprenyl)phenol 6-hydroxylase (prephenate) UbiU: BF17_10705; 2-(all-trans-polyprenyl)phenol 6-hydroxylase (prephenate) UbiV: BF17_10700.
5. 2-Polyprenyl-6-hydroxyphenol <=> 2-Polyprenyl-6-methoxyphenol. Reaction R08769 (BF17_15220), as in step 5 of reaction sequence 5.
6. 2-Polyprenyl-6-methoxyphenol <=> 2-Methoxy-6-all-trans-polyprenyl-1,4-benzoquinol. 2-Polyprenyl-6-methoxyphenol + Prephenate + Acceptor <=> 2-Methoxy-6-all-trans-polyprenyl-1,4-benzoquinol + Phenylpyruvate + CO2 + Reduced acceptor (R13440, EC 1.97.1.15). Catalysed by 2-(all-trans-polyprenyl)phenol 6-hydroxylase (prephenate) UbiU: BF17_10705; 2-(all-trans-polyprenyl)phenol 6-hydroxylase (prephenate) UbiV: BF17_10700.
7. 2-Methoxy-6-all-trans-polyprenyl-1,4-benzoquinol <=> 5-Methoxy-2-methyl-3-(all-trans-polyprenyl)benzene-1,4-diol. Reaction R09737 (ubiE), as in step 7 of reaction sequence 5.
8. 5-Methoxy-2-methyl-3-(all-trans-polyprenyl)benzene-1,4-diol <=> 3-Demethylubiquinol. 5-Methoxy-2-methyl-3-(all-trans-polyprenyl)benzene-1,4-diol + Prephenate + Acceptor <=> 3-Demethylubiquinol + Phenylpyruvate + CO2 + Reduced acceptor (R13441, EC 1.97.1.15). Catalysed by 2-(all-trans-polyprenyl)phenol 6-hydroxylase (prephenate) UbiU: BF17_10705; 2-(all-trans-polyprenyl)phenol 6-hydroxylase (prephenate) UbiV: BF17_10700.
9. 3-Demethylubiquinol <=> Ubiquinol. Reaction R12657 (BF17_15220), as in step 9 of reaction sequence 5.

Reaction sequence 8
1. Phosphoenolpyruvate + D-Erythrose 4-phosphate <=> 2-Dehydro-3-deoxy-D-arabino-heptonate 7-phosphate. Phosphoenolpyruvate + D-Erythrose 4-phosphate + H2O <=> 2-Dehydro-3-deoxy-D-arabino-heptonate 7-phosphate + Orthophosphate (R01826, EC 2.5.1.54). Catalysed by 3-deoxy-7-phosphoheptulonate synthase: BF17_03170, BF17_12580, BF17_14715, BF17_20700.
2. 2-Dehydro-3-deoxy-D-arabino-heptonate 7-phosphate <=> 3-Dehydroquinate. 2-Dehydro-3-deoxy-D-arabino-heptonate 7-phosphate <=> 3-Dehydroquinate + Orthophosphate (R03083, EC 4.2.3.4). Catalysed by 3-dehydroquinate synthase: aroB (BF17_06595).
3. 3-Dehydroquinate <=> 3-Dehydroshikimate. 3-Dehydroquinate <=> 3-Dehydroshikimate + H2O (R03084, EC 4.2.1.10). Catalysed by 3-dehydroquinate dehydratase II: BF17_05455.
4. 3-Dehydroshikimate <=> Shikimate. Shikimate + NADP+ <=> 3-Dehydroshikimate + NADPH + H+ (R02413, EC 1.1.1.25). Catalysed by shikimate dehydrogenase: BF17_06030, BF17_21700.
5. Shikimate <=> Shikimate 3-phosphate. ATP + Shikimate <=> ADP + Shikimate 3-phosphate (R02412, EC 2.7.1.71). Catalysed by shikimate kinase: aroK (BF17_06600), BF17_12960.
6. Shikimate 3-phosphate <=> 5-O-(1-Carboxyvinyl)-3-phosphoshikimate. Phosphoenolpyruvate + Shikimate 3-phosphate <=> Orthophosphate + 5-O-(1-Carboxyvinyl)-3-phosphoshikimate (R03460, EC 2.5.1.19). Catalysed by 3-phosphoshikimate 1-carboxyvinyltransferase: BF17_16135.
7. 5-O-(1-Carboxyvinyl)-3-phosphoshikimate <=> Chorismate. 5-O-(1-Carboxyvinyl)-3-phosphoshikimate <=> Chorismate + Orthophosphate (R01714, EC 4.2.3.5). Catalysed by chorismate synthase: BF17_22620.

Reaction sequence 9
1. Chorismate <=> Anthranilate. Chorismate + Ammonia <=> Anthranilate + Pyruvate + H2O (R00985, EC 4.1.3.27). Catalysed by anthranilate synthase component I: BF17_19695; anthranilate synthase component II: BF17_19690. Alternatively: Chorismate + L-Glutamine <=> Anthranilate + Pyruvate + L-Glutamate (R00986, EC 4.1.3.27). Catalysed by anthranilate synthase component I: BF17_19695; anthranilate synthase component II: BF17_19690.
2. Anthranilate <=> N-(5-Phospho-D-ribosyl)anthranilate. N-(5-Phospho-D-ribosyl)anthranilate + Diphosphate <=> Anthranilate + 5-Phospho-alpha-D-ribose 1-diphosphate (R01073, EC 2.4.2.18). Catalysed by anthranilate phosphoribosyltransferase: BF17_19685.
3. N-(5-Phospho-D-ribosyl)anthranilate <=> 1-(2-Carboxyphenylamino)-1-deoxy-D-ribulose 5-phosphate (R03509, EC 5.3.1.24). Catalysed by indole-3-glycerol phosphate synthase / phosphoribosylanthranilate isomerase: BF17_19680.
4. 1-(2-Carboxyphenylamino)-1-deoxy-D-ribulose 5-phosphate <=> Indoleglycerol phosphate. 1-(2-Carboxyphenylamino)-1-deoxy-D-ribulose 5-phosphate <=> Indoleglycerol phosphate + CO2 + H2O (R03508, EC 4.1.1.48). Catalysed by indole-3-glycerol phosphate synthase / phosphoribosylanthranilate isomerase: BF17_19680.
5. Indoleglycerol phosphate <=> L-Tryptophan. L-Serine + Indoleglycerol phosphate <=> L-Tryptophan + D-Glyceraldehyde 3-phosphate + H2O (R02722, EC 4.2.1.20). Catalysed by tryptophan synthase alpha chain: BF17_19670; tryptophan synthase beta chain: BF17_19675.

Reaction sequence 10
1. Acetyl-CoA + Oxaloacetate <=> Citrate. Citrate + CoA <=> Acetyl-CoA + H2O + Oxaloacetate (R00351, EC 2.3.3.1). Catalysed by citrate synthase: gltA (BF17_14560).
2. Citrate <=> cis-Aconitate. Citrate <=> cis-Aconitate + H2O (R01325, EC 4.2.1.3). Catalysed by aconitate hydratase: BF17_19760; aconitate hydratase 2 / 2-methylisocitrate dehydratase: BF17_11860.
3. cis-Aconitate <=> Isocitrate. Isocitrate <=> cis-Aconitate + H2O (R01900, EC 4.2.1.3). Catalysed by aconitate hydratase: BF17_19760; aconitate hydratase 2 / 2-methylisocitrate dehydratase: BF17_11860.
4. Isocitrate <=> Glyoxylate. Isocitrate <=> Succinate + Glyoxylate (R00479, EC 4.1.3.1). Catalysed by isocitrate/methylisocitrate lyase: BF17_05975.
5. Acetyl-CoA + Glyoxylate <=> (S)-Malate. (S)-Malate + CoA <=> Acetyl-CoA + H2O + Glyoxylate (R00472, EC 2.3.3.9). Catalysed by malate synthase: BF17_05980.
6. (S)-Malate <=> Oxaloacetate. (S)-Malate + NAD+ <=> Oxaloacetate + NADH + H+ (R00342, EC 1.1.1.37). Catalysed by malate dehydrogenase: BF17_10515.

Reaction sequence 11
1. L-Aspartate <=> 4-Phospho-L-aspartate. ATP + L-Aspartate <=> ADP + 4-Phospho-L-aspartate (R00480, EC 2.7.2.4). Catalysed by aspartate kinase: BF17_05935; bifunctional aspartokinase / homoserine dehydrogenase 1: thrA (BF17_11290); bifunctional aspartokinase / homoserine dehydrogenase 2: metL (BF17_08480).
2. 4-Phospho-L-aspartate <=> L-Aspartate 4-semialdehyde. L-Aspartate 4-semialdehyde + Orthophosphate + NADP+ <=> 4-Phospho-L-aspartate + NADPH + H+ (R02291, EC 1.2.1.11). Catalysed by aspartate-semialdehyde dehydrogenase: BF17_06835.
3. L-Aspartate 4-semialdehyde <=> L-Homoserine. L-Homoserine + NAD+ <=> L-Aspartate 4-semialdehyde + NADH + H+ (R01773, EC 1.1.1.3). Catalysed by bifunctional aspartokinase / homoserine dehydrogenase 1: thrA; bifunctional aspartokinase / homoserine dehydrogenase 2: metL. Alternatively: L-Homoserine + NADP+ <=> L-Aspartate 4-semialdehyde + NADPH + H+ (R01775, EC 1.1.1.3). Catalysed by bifunctional aspartokinase / homoserine dehydrogenase 1: thrA; bifunctional aspartokinase / homoserine dehydrogenase 2: metL.
4. L-Homoserine <=> O-Phospho-L-homoserine. ATP + L-Homoserine <=> ADP + O-Phospho-L-homoserine (R01771, EC 2.7.1.39). Catalysed by homoserine kinase: BF17_11295.
5. O-Phospho-L-homoserine <=> L-Threonine. O-Phospho-L-homoserine + H2O <=> L-Threonine + Orthophosphate (R01466, EC 4.2.3.1). Catalysed by threonine synthase: BF17_11300.

Reaction sequence 12
1. L-Valine <=> 3-Methyl-2-oxobutanoic acid. Reaction R01214 (BF17_08675), as in step 5 of reaction sequence 2.
2. 3-Methyl-2-oxobutanoic acid <=> 2-Dehydropantoate. 5,10-Methylenetetrahydrofolate + 3-Methyl-2-oxobutanoic acid + H2O <=> Tetrahydrofolate + 2-Dehydropantoate (R01226, EC 2.1.2.11). Catalysed by 3-methyl-2-oxobutanoate hydroxymethyltransferase: panB (BF17_11945).
3. 2-Dehydropantoate <=> (R)-Pantoate. (R)-Pantoate + NADP+ <=> 2-Dehydropantoate + NADPH + H+ (R02472, EC 1.1.1.169). Catalysed by 2-dehydropantoate 2-reductase: BF17_13130.
4. New starting compound: L-Aspartate <=> beta-Alanine. L-Aspartate <=> beta-Alanine + CO2 (R00489, EC 4.1.1.11). Catalysed by aspartate 1-decarboxylase: BF17_11930.
5. (R)-Pantoate + beta-Alanine <=> Pantothenate. ATP + (R)-Pantoate + beta-Alanine <=> AMP + Diphosphate + Pantothenate (R02473, EC 6.3.2.1). Catalysed by pantoate--beta-alanine ligase: panC (BF17_11940).

Reaction sequence 13
1. 3-Methyl-2-oxobutanoic acid + Acetyl-CoA <=> alpha-Isopropylmalate. alpha-Isopropylmalate + CoA <=> Acetyl-CoA + 3-Methyl-2-oxobutanoic acid + H2O (R01213, EC 2.3.3.13). Catalysed by 2-isopropylmalate synthase: BF17_11645.
2. alpha-Isopropylmalate <=> (2R,3S)-3-Isopropylmalate. alpha-Isopropylmalate <=> 2-Isopropylmaleate + H2O (R03968, EC 4.2.1.33). Catalysed by 3-isopropylmalate/(R)-2-methylmalate dehydratase large subunit: BF17_11635; 3-isopropylmalate/(R)-2-methylmalate dehydratase small subunit: leuD (BF17_11630). Then: (2R,3S)-3-Isopropylmalate <=> 2-Isopropylmaleate + H2O (R04001, EC 4.2.1.33). Catalysed by 3-isopropylmalate/(R)-2-methylmalate dehydratase large subunit: BF17_11635; 3-isopropylmalate/(R)-2-methylmalate dehydratase small subunit: leuD.
3. (2R,3S)-3-Isopropylmalate => 4-Methyl-2-oxopentanoate. (2R,3S)-3-Isopropylmalate + NAD+ <=> (2S)-2-Isopropyl-3-oxosuccinate + NADH + H+ (R04426, EC 1.1.1.85). Catalysed by 3-isopropylmalate dehydrogenase: BF17_11640. Then: 4-Methyl-2-oxopentanoate + CO2 <=> (2S)-2-Isopropyl-3-oxosuccinate (R01652). Non-enzymatic.

Reaction sequence 14
1. L-Lysine <=> N6-Hydroxy-L-lysine. L-Lysine + Oxygen + NADPH + H+ <=> N6-Hydroxy-L-lysine + NADP+ + H2O (R00448, EC 1.14.13.59). Catalysed by lysine N6-hydroxylase: BF17_03350.
2. N6-Hydroxy-L-lysine <=> N6-Acetyl-N6-hydroxy-L-lysine. Acetyl-CoA + N6-Hydroxy-L-lysine <=> CoA + N6-Acetyl-N6-hydroxy-L-lysine (R03168, EC 2.3.1.102). Catalysed by acetyl CoA:N6-hydroxylysine acetyl transferase: BF17_03340.
3. N6-Acetyl-N6-hydroxy-L-lysine + Citrate <=> N2-Citryl-N6-acetyl-N6-hydroxy-L-lysine. Citrate + N6-Acetyl-N6-hydroxy-L-lysine + ATP <=> N2-Citryl-N6-acetyl-N6-hydroxy-L-lysine + AMP + Diphosphate (R10090, EC 6.3.2.38). Catalysed by N2-citryl-N6-acetyl-N6-hydroxylysine synthase: BF17_03335.
4. N2-Citryl-N6-acetyl-N6-hydroxy-L-lysine <=> Aerobactin. N2-Citryl-N6-acetyl-N6-hydroxy-L-lysine + N6-Acetyl-N6-hydroxy-L-lysine + ATP <=> Aerobactin + AMP + Diphosphate (R10091, EC 6.3.2.39). Catalysed by aerobactin synthase: BF17_03345.

Reaction sequence 15
1. Chorismate <=> Prephenate (R01715, EC 5.4.99.5). Catalysed by chorismate mutase: BF17_15945; chorismate mutase / prephenate dehydratase: pheA (BF17_12590); chorismate mutase / prephenate dehydrogenase: tyrA (BF17_12585).
2. Prephenate <=> Phenylpyruvate. Prephenate <=> Phenylpyruvate + H2O + CO2 (R01373, EC 4.2.1.51, 4.2.1.91). Catalysed by cyclohexadienyl dehydratase: BF17_12295; chorismate mutase / prephenate dehydratase: pheA.
3. Phenylpyruvate <=> L-Phenylalanine. L-Phenylalanine + 2-Oxoglutarate <=> Phenylpyruvate + L-Glutamate (R00694, EC 2.6.1.1, 2.6.1.57, 2.6.1.9). Catalysed by aspartate aminotransferase: BF17_16285; histidinol-phosphate aminotransferase: BF17_17150; aromatic-amino-acid transaminase: BF17_09990.

Reaction sequence 16
1. L-Serine <=> O-Acetyl-L-serine. L-Serine + Acetyl-CoA <=> O-Acetyl-L-serine + CoA (R00586, EC 2.3.1.30). Catalysed by serine O-acetyltransferase: cysE (BF17_08265).
2. O-Acetyl-L-serine + Hydrogen sulfide <=> L-Cysteine. O-Acetyl-L-serine + Hydrogen sulfide <=> L-Cysteine + Acetate (R00897, EC 2.5.1.47). Catalysed by cysteine synthase: BF17_07140, BF17_13250, BF17_23105.

Reaction sequence 17
1. Chorismate <=> Isochorismate (R01717, EC 5.4.4.2). Catalysed by menaquinone-specific isochorismate synthase: BF17_22280.

Name of this pathway: Biosynthesis of secondary metabolites - Yersinia similis
KEGG pathway ysi01110
Class: Pathway map
